Phenylalanine metabolism in Gardnerella vaginalis
Subsystem of 2702.151 (emmamglass/bacterialvaginosis_interactions), a genome-scale metabolic model of Gardnerella vaginalis. It holds 6 reactions and 10 genes.
The model file names no subsystems; reactions are grouped by the subsystem or pathway that their identifiers have in BiGG, VMH, KEGG or MetaCyc, so a group may be only a fragment of its pathway.
Gene identifiers with a prefix, such as lagg:B0E33_10030, appear to be sequence matches in KEGG and can belong to other species.

1. 2-phenylacetamide amidohydrolase, EC 3.5.1.4
   2-Phenylacetamide + H2O + H+ <-> PACT + NH3  (cytosol)
   Genes: lagg:B0E33_10030 or vei:Veis_0353

2. Phenylacetate-Coa Ligase, EC 6.2.1.30
   ATP + CoA + PACT -> Phenylacetyl-CoA + PPi + AMP + 2 H+  (cytosol)
   Genes: dov:DSCO28_35770 or dwd:DSCW_47150 or dba:Dbac_1405

3. Phenylpyruvate keto-enol-isomerase, EC 5.3.2.1
   Phenylpyruvate <-> enol-Phenylpyruvate  (cytosol)
   Genes: sye:Syncc9902_1470

4. Acetaldehyde Dehydrogenase (Acetylating), EC 1.2.1.10
   Acetaldehyde + NAD + CoA <-> NADH + Acetyl-CoA + H+  (cytosol)
   Genes: gva:HMPREF0424_0254

5. N-Benzoylglycine amidohydrolase, EC 3.5.1.32
   Hippurate + H2O <-> Glycine + Benzoate  (cytosol)
   Genes: paf:PAM18_2040

6. Phenylalanine Transaminase, EC 2.6.1.1, 2.6.1.5, 2.6.1.57
   L-Glutamate + Phenylpyruvate <-> 2-Oxoglutarate + L-Phenylalanine  (cytosol)
   Genes: gva:HMPREF0424_1220 or gva:HMPREF0424_0235